AGORA2 Streptococcus agalactiae str Gottschalk 31825: Starch and sucrose metabolism
Organism: Streptococcus agalactiae str Gottschalk 31825
19 reactions and 12 genes.

reaction | equation | compartment | EC | gene rule | PMID
beta-fructofuranosidase | H2O + Sucrose 6-phosphate => D-Fructose + D-Glucose 6-phosphate | cytosol | 3.2.1.26 | - | -
glycogen synthase (ADPGlc) | ADP alpha-D-glucoside(2-) => ADP + Glycogen + H+ | cytosol | 2.4.1.21 | SAG0213_RS112875 | -
glycogen phosphorylase | Glycogen + phosphate => D-Glucose 1-phosphate | cytosol | - | glgP or SAG0213_RS118265 | -
3 phospho D glyceroyl phosphate alpha D glucose 1 phosphate 6 phosphotransferase | 3-Phospho-D-glyceroyl phosphate + D-Glucose 1-phosphate => 3-Phospho-D-glycerate + Alpha-D-Glucose 1,6-bisphosphate | cytosol | - | SAG0213_RS112595 | -
D Glucose 1 phosphate D glucose 1 phosphate 6 phosphotransferase irreversible | 2 D-Glucose 1-phosphate + H+ => Alpha-D-Glucose 1,6-bisphosphate + D-glucose | cytosol | - | WP_001062634.1 | -
Sucrose:sucrose 1F-beta-D-fructosyltransferase | 2 Sucrose <=> 1F-beta-D-Fructosylsucrose + D-glucose | cytosol | - | WP_000276178.1 or SAG0213_RS119755 | -
Maltodextrin phosphorylase (maltopentaose) | maltopentaose + phosphate <=> D-Glucose 1-phosphate + Maltotetraose | cytosol | 2.4.1.1 | SAG0213_RS118265 or glgP | -
Maltodextrin phosphorylase (maltohexaose) | Maltohexaose + phosphate <=> D-Glucose 1-phosphate + maltopentaose | cytosol | 2.4.1.1 | SAG0213_RS118265 or glgP | -
Maltodextrin phosphorylase (maltoheptaose) | maltoheptaose + phosphate <=> D-Glucose 1-phosphate + Maltohexaose | cytosol | 2.4.1.1 | glgP or SAG0213_RS118265 | -
Amylomaltase (maltohexaose) | Maltose + Maltohexaose => D-glucose + maltoheptaose | cytosol | 2.4.1.25 | SAG0213_RS118260 | -
Amylomaltase (maltopentaose) | Maltose + maltopentaose => D-glucose + Maltohexaose | cytosol | 2.4.1.25 | SAG0213_RS118260 | -
Amylomaltase (maltotetraose) | Maltose + Maltotetraose => D-glucose + maltopentaose | cytosol | 2.4.1.25 | SAG0213_RS118260 | -
maltose-6-phosphate hydrolase | H2O + Maltose 6-phosphate => D-Glucose 6-phosphate + D-glucose | cytosol | 3.2.1.122 | - | -
Maltodextrin Glucosidase (Maltotriose) | H2O + maltotriose => D-glucose + Maltose | cytosol | 3.2.1.20 | - | -
Amylomaltase (maltotriose) | Maltose + maltotriose => D-glucose + Maltotetraose | cytosol | 2.4.1.25 | SAG0213_RS118260 | -
maltose O-acetyltransferase | Acetyl-CoA + Maltose <=> Acetyl-maltose + CoA | cytosol | 2.3.1.79 | SAG0213_RS112155 | -
pullulane hydrolysis by alpha-1,6 pullulanase and alpha-amylase | 399 H2O + pullulan (n=1200 repeat units, alpha-1,4 and alph-1,6 bounds) => 400 maltotriose | extracellular space | 3.2.1.41 | - | -
trehalose-6-phosphate hydrolase | H2O + alpha,alpha-Trehalose 6-phosphate => D-Glucose 6-phosphate + D-glucose | cytosol | 3.2.1.93 | SAG0213_RS110915 | -
Alpha, Alpha-Trehalase | H2O + Trehalose => 2 D-glucose | cytosol | 3.2.1.28 | SAG0213_RS113630 or WP_000966723.1 | -